One subsystem of Results_151015_negative_control_0.25_iMM904_NADcorrected_1127_FTHFLm_g_m_n_c (tlawrence3/Tasmanian-Devil), a genome-scale metabolic model of Saccharomyces cerevisiae S288C: 4 reactions and 8 genes.
The model file names no subsystems; reactions are grouped by the subsystem or pathway that their identifiers have in BiGG, VMH, KEGG or MetaCyc, so a group may be only a fragment of its pathway.

1. Alanine glyoxylate aminotransferase  irreversible, EC 2.6.1.44
   L_Alanine + Glyoxylate -> Glycine + Pyruvate  (cytosol)
   Genes: AGX1 [YFL030W]

2. Glycine hydroxymethyltransferase, reversible, EC 2.1.2.1
   L_Serine + 5 6 7 8 Tetrahydrofolate <-> Glycine + 5 10 Methylenetetrahydrofolate  (cytosol)
   Genes: SHM2 [YLR058C]

3. Glycine cleavage system  mitochondrial, EC 1.4.4.2, 1.8.1.4, 2.1.2.10
   Glycine + 5 6 7 8 Tetrahydrofolate -> CO2 + 5 10 Methylenetetrahydrofolate  (mitochondrion)
   Genes: GCV1 [YDR019C] and GCV2 [YMR189W] and GCV3 [YAL044C] and LPD1 [YFL018C]

4. L-serine deaminase, EC 4.3.1.15, 4.3.1.17, 4.3.1.19
   L_Serine -> Pyruvate  (cytosol)
   Genes: CHA1 [YCL064C] or SDL1 [YIL168W]

Genes: AGX1, SHM2, GCV1, GCV2, GCV3, LPD1, CHA1, SDL1

Subsystem: Glycine and Serine Metabolism